De Novo Triacylglycerol Biosynthesis TG(i-21:0/17:0/i-18:0) (SMP0107666, PW108707)

Organism: Rattus norvegicus
Category: Metabolic

Summary
A triglyceride (TG, triacylglycerol, TAG, or triacylglyceride) is an ester derived from glycerol and three fatty acids. Triglycerides are the main constituents of body fat in humans and other animals, as well as vegetable fat. They are also present in the blood to enable the bidirectional transference of adipose fat and blood glucose from the liver, and are a major component of human skin oils (Wikipedia). De novo biosynthesis of triglycerides is also known as the phosphatidic acid pathway, and it is mainly associated with the liver and adipose tissue. All membrane-localized enzymes are coloured dark green in the image. First, dihydroxyacetone phosphate (or glycerone phosphate) from glycolysis is used by the cytosolic enzyme glycerol-3-phosphate dehydrogenase [NAD(+)] to synthesize sn-glycerol 3-phosphate. Second, the mitochondrial outer membrane enzyme glycerol-3-phosphate acyltransferase esterifies an acyl-group to the sn-1 position of sn-glycerol 3-phosphate to form 1-acyl-sn-glycerol 3-phosphate (lysophosphatidic acid or LPA). The next three steps are localized to the endoplasmic reticulum membrane. The enzyme 1-acyl-sn-glycerol-3-phosphate acyltransferase converts LPA into phosphatidic acid (1,2-diacyl-sn-glycerol 3-phosphate) by esterifying an acyl-group to the sn-2 position of the glycerol backbone. Next, magnesium-dependent phosphatidate phosphatase catalyzes the conversion of phosphatidic acid into diacylglycerol. Last, the enzyme diacylglycerol O-acyltransferase synthesizes triacylglycerol from diacylglycerol and a fatty acyl-CoA.

Reactions
1. NADH + Dihydroxyacetone phosphate + Hydrogen Ion => NAD + Glycerol 3-phosphate; catalyst: Glycerol-3-phosphate dehydrogenase [NAD(+)], cytoplasmic (Gpd1l)
2. Isoheneicosanoyl-CoA + Glycerol 3-phosphate => Coenzyme A + LPA(i-21:0/0:0); catalyst: Glycerol-3-phosphate acyltransferase 2, mitochondrial (Gpat2)
3. Transport: LPA(i-21:0/0:0) [Mitochondrial Outer Membrane] => LPA(i-21:0/0:0) [Endoplasmic Reticulum Membrane]
4. Heptadecanoyl-CoA + LPA(i-21:0/0:0) => Coenzyme A + PA(i-21:0/17:0); catalyst: 1-acylglycerol-3-phosphate O-acyltransferase 1
5. Water + PA(i-21:0/17:0) => DG(i-21:0/17:0/0:0) + Phosphate; catalyst: Lipin 2
6. DG(i-21:0/17:0/0:0) + Isooctadecanoyl-CoA => Coenzyme A + TG(i-21:0/17:0/i-18:0); catalyst: Diacylglycerol O-acyltransferase (Dgat1)

Linked pathways
Glycolysis via Dihydroxyacetone phosphate

Proteins
Glycerol-3-phosphate dehydrogenase [NAD(+)] (Gpd1l, D3ZAP9); Glycerol-3-phosphate acyltransferase 2, mitochondrial (Gpat2, D3ZI76); 1-acylglycerol-3-phosphate O-acyltransferase 1; Lipin 2; Diacylglycerol O-acyltransferase 1 (Dgat1, Q9ERM3)

Metabolites
Coenzyme A; DG(i-21:0/17:0/0:0); Dihydroxyacetone phosphate; Glycerol 3-phosphate; Heptadecanoyl-CoA; Hydrogen Ion; Isoheneicosanoyl-CoA; Isooctadecanoyl-CoA; LPA(i-21:0/0:0); NAD; NADH; PA(i-21:0/17:0); Phosphate; TG(i-21:0/17:0/i-18:0); Water